Rmarinus_578_model (steinng/rmarinus), a genome-scale metabolic model of an organism or community that the file does not name: subsystems with one or two reactions

- D-Glucose 6-phosphate <=> D-Fructose 6-phosphate in the cytosol. Glucose-6-phosphate isomerase (EC 5.3.1.9), encoded by peg.1252 [RMAR_RS06165] or peg.33 [RMAR_RS00185].
Subsystem: Glycolysis / Pentose phosphate pathway / Starch and sucrose metabolism

- ATP + D-Fructose 6-phosphate => ADP + D-Fructose 1,6-bisphosphate + H+ in the cytosol. Phosphofructokinase (EC 2.7.1.11), encoded by peg.2354 [RMAR_RS11645] or peg.293 [RMAR_RS01490].
- D-Fructose 1,6-bisphosphate <=> Dihydroxyacetone phosphate + Glyceraldehyde 3-phosphate in the cytosol. fructose-bisphosphate aldolase (EC 4.1.2.13), encoded by peg.2125 [RMAR_RS10475].
Subsystem: Glycolysis / Pentose phosphate pathway

- Sedoheptulose 1,7-bisphosphate <=> Dihydroxyacetone phosphate + D-Erythrose 4-phosphate in the cytosol. Sedoheptulose 1,7-bisphosphate D-glyceraldehyde-3-phosphate-lyase (EC 4.1.2.-, 4.1.2.13), encoded by peg.2125 [RMAR_RS10475]. Is it part of glycolysis? Found it in carbon fixation in photosynthetic organisms...
Subsystem: Glycolysis / Calvin Benson cycle

- CoA + NAD+ + Pyruvate => Acetyl-CoA + CO2 + NADH in the cytosol. pyruvate dehydrogenase (EC 1.2.1.-, 1.2.1.51, 1.2.4.1, 1.8.1.4, 2.3.1.12), encoded by peg.1413 [RMAR_RS06975] and peg.1414 [RMAR_RS06980] and peg.1991 [RMAR_RS09820] and peg.1412 [RMAR_RS06970]. Note 1: This is 3 reactions in auto.rm. Note 2: In auto.rm. peg.678 and peg.2689 are assigned to EC. 1.8.1.4 but it should be peg.1991, this is the E3 subunit
- ATP + Oxaloacetate => ADP + CO2 + Phosphoenolpyruvate in the cytosol. phosphoenolpyruvate carboxykinase (ATP) (EC 4.1.1.49), encoded by peg.1208 [RMAR_RS05960].
Subsystem: Pyruvate metabolism / Citrate cycle (TCA) / Glycolysis

- 3-Methyl-2-oxobutanoate + Acetyl-CoA + H2O => 3-Carboxy-3-hydroxy-4-methylpentanoate + CoA + H+ in the cytosol. 2-isopropylmalate synthase (EC 2.3.3.13), encoded by peg.747 [RMAR_RS03710].
Subsystem: Pyruvate metabolism / Valine leucine and isoleucine biosynthesis

- CoA + 2 Oxidized ferredoxin + Pyruvate <=> Acetyl-CoA + CO2 + 2 Reduced ferredoxin + H+ in the cytosol. Pyruvate-ferredoxin oxidoreductase (EC 1.2.7.1), encoded by (peg.2609 [RMAR_RS12925] or peg.2610 [RMAR_RS12930] or peg.2608 [RMAR_RS12920]) and (peg.2680 [RMAR_RS13265] or peg.2612 [RMAR_RS12935] or peg.2680 [RMAR_RS13265] or peg.1451 [RMAR_RS07160]).
Subsystem: Pyruvate metabolism / Citrate cycle (TCA)

- L-Lactate + NAD+ <=> H+ + NADH + Pyruvate in the cytosol. L-lactate dehydrogenase (EC 1.1.1.27), encoded by peg.131 [RMAR_RS00670].
Subsystem: Pyruvate metabolism / Glycolysis

- 2 Acetyl-CoA <=> Acetoacetyl-CoA + CoA in the cytosol. acetyl-CoA C-acetyltransferase (EC 2.3.1.9), encoded by peg.1726 [RMAR_RS08485] or peg.1549 [RMAR_RS07640] or peg.1575 [RMAR_RS07755] or peg.1485 [RMAR_RS07330].
Subsystem: Pyruvate metabolism / Terpenoid backbone biosynthesis

- Fumarate + H2O <=> L-Malate in the cytosol. fumarase (EC 4.2.1.2), encoded by peg.755 [RMAR_RS03750].
- L-Malate + NAD+ <=> H+ + NADH + Oxaloacetate in the cytosol. malate dehydrogenase (EC 1.1.1.299, 1.1.1.37), encoded by peg.916 [RMAR_RS04520].
Subsystem: Citrate cycle (TCA) / Pyruvate metabolism

- Menaquinone-7 + Succinate => Fumarate + Menaquinol-7 in the cytosol. Succinate dehydrogenase (Complex II) (EC 1.3.99.1), encoded by peg.207 [RMAR_RS01065] and peg.208 [RMAR_RS01070] and peg.205 [RMAR_RS01055] and peg.206 [RMAR_RS01060].
- FAD + Succinate <=> FADH2 + Fumarate in the cytosol. succinate dehydrogenase (EC 1.3.99.1), encoded by peg.207 [RMAR_RS01065] and peg.208 [RMAR_RS01070] and peg.205 [RMAR_RS01055] and peg.206 [RMAR_RS01060].
Subsystem: Oxidative phosphorylation / Citrate cycle (TCA)

- H2O + Sucrose => D-Fructose + D-Glucose in the cytosol. sucrose glucohydrolase (EC 3.2.1.20), encoded by peg.364 [RMAR_RS01855] or peg.1701 [RMAR_RS08370] or peg.472 [RMAR_RS02380].
Subsystem: Starch and sucrose metabolism / Galactose metabolism

- L-Aspartate + GTP + IMP => N6-(1,2-Dicarboxyethyl)-AMP + GDP + 2 H+ + Phosphate in the cytosol. adenylosuccinate synthase (EC 6.3.4.4), encoded by peg.1468 [RMAR_RS07245].
- N6-(1,2-Dicarboxyethyl)-AMP <=> AMP + Fumarate in the cytosol. adenylsuccinate lyase (EC 4.3.2.2), encoded by peg.2172 [RMAR_RS10725].
Subsystem: Purine metabolism / Alanine, aspartate and glutamate metabolism

- ATP + L-Glutamate + Ammonium => ADP + L-Glutamine + H+ + Phosphate in the cytosol. glutamine synthetase (EC 6.3.1.2), encoded by peg.2170 [RMAR_RS10715] or peg.1459 [RMAR_RS07200].
- L-Glutamate + H2O + NADP+ <=> 2-Oxoglutarate + H+ + NADPH + Ammonium in the cytosol. glutamate dehydrogenase (EC 1.4.1.13, 1.4.1.3, 1.4.1.4), encoded by peg.2152 [RMAR_RS10610].
Subsystem: Alanine, aspartate and glutamate metabolism / Argenine and proline metabolism

- L-Aspartate + ATP + L-Citrulline => AMP + N(omega)-(L-Arginino)succinate + H+ + Diphosphate in the cytosol. argininosuccinate synthase (EC 6.3.4.5), encoded by peg.956 [RMAR_RS04715].
- N(omega)-(L-Arginino)succinate <=> L-Arginine + Fumarate in the cytosol. argininosuccinate lyase (EC 4.3.2.1), encoded by peg.1644 [RMAR_RS08090].
Subsystem: Arginine and proline metabolism / Alanine, aspartate and glutamate metabolism

- H+ + L-Lysine => Cadaverine + CO2 in the cytosol. lysine decarboxylase (EC 4.1.1.18), encoded by peg.2675 [RMAR_RS13240].
Subsystem: Lysine degradation

- Isocitrate => Glyoxylate + Succinate in the cytosol. Isocitrate lyase (EC 4.1.3.1), encoded by peg.2270 [RMAR_RS11220].
- 4-Hydroxy-2-oxoglutarate <=> Glyoxylate + Pyruvate in the cytosol. 2-dehydro-3-deoxy-phosphogluconate aldolase (EC 4.1.2.14), encoded by peg.2298 [RMAR_RS11360] or peg.2298 [RMAR_RS11360].
Subsystem: Glyoxylate and dicarboxylate metabolism